# De Novo Triacylglycerol Biosynthesis TG(20:1(11Z)/20:5(5Z,8Z,11Z,14Z,17Z)/18:4(6Z,9Z,12Z,15Z)) (SMP0155570)

Organism: Bos taurus
Category: Metabolite Pathway / Metabolic
Propagated by homology from SMP0022957

## Description
A triglyceride (TG, triacylglycerol, TAG, or triacylglyceride) is an ester derived from glycerol and three fatty acids. Triglycerides are the main constituents of body fat in humans and other animals, as well as vegetable fat. They are also present in the blood to enable the bidirectional transference of adipose fat and blood glucose from the liver, and are a major component of human skin oils. (Wikipedia) De novo biosynthesis of triglycerides is also known as the phosphatidic acid pathway, and it is mainly associated with the liver and adipose tissue. All membrane-localized enzymes are coloured dark green in the image. First, dihydroxyacetone phosphate (or glycerone phosphate) from glycolysis is used by the cytosolic enzyme glycerol-3-phosphate dehydrogenase [NAD(+)] to synthesize sn-glycerol 3-phosphate. Second, the mitochondrial outer membrane enzyme glycerol-3-phosphate acyltransferase esterifies an acyl-group to the sn-1 position of sn-glycerol 3-phosphate to form 1-acyl-sn-glycerol 3-phosphate (lysophosphatidic acid or LPA). The next three steps are localized to the endoplasmic reticulum membrane. The enzyme 1-acyl-sn-glycerol-3-phosphate acyltransferase converts LPA into phosphatidic acid (1,2-diacyl-sn-glycerol 3-phosphate) by esterifying an acyl-group to the sn-2 position of the glycerol backbone. Next, magnesium-dependent phosphatidate phosphatase catalyzes the conversion of phosphatidic acid into diacylglycerol. Last, the enzyme diacylglycerol O-acyltransferase synthesizes triacylglycerol from diacylglycerol and a fatty acyl-CoA.

## Reactions among these elements
1. Dihydroxyacetone phosphate + NADH => Glycerol 3-phosphate + NAD; catalysed by Glycerol-3-phosphate dehydrogenase [NAD(+)], cytoplasmic (GPD1)
2. Gondoyl-CoA + Glycerol 3-phosphate => Coenzyme A + LysoPA(20:1(11Z)/0:0); catalysed by Glycerol-3-phosphate acyltransferase (GNPAT)
3. LysoPA(20:1(11Z)/0:0) + Eicosapentaenoyl-CoA => Coenzyme A + PA(20:1(11Z)/20:5(5Z,8Z,11Z,14Z,17Z)); catalysed by 1-Acyl-sn-glycerol-3-phosphate acyltransferase (AGPAT1)
4. PA(20:1(11Z)/20:5(5Z,8Z,11Z,14Z,17Z)) + Water => DG(20:1(11Z)/20:5(5Z,8Z,11Z,14Z,17Z)/0:0) + Phosphate; catalysed by Phosphatidate phosphatase
5. DG(20:1(11Z)/20:5(5Z,8Z,11Z,14Z,17Z)/0:0) + Stearidonoyl-CoA => TG(20:1(11Z)/20:5(5Z,8Z,11Z,14Z,17Z)/18:4(6Z,9Z,12Z,15Z)) + Coenzyme A; catalysed by Diacylglycerol O-acyltransferase

## Proteins
Glycerol-3-phosphate dehydrogenase [NAD(+)], cytoplasmic (GPD1, Q5EA88)

## Metabolites
Coenzyme A; DG(20:1(11Z)/20:5(5Z,8Z,11Z,14Z,17Z)/0:0); Dihydroxyacetone phosphate; Eicosapentaenoyl-CoA; Glycerol 3-phosphate; Gondoyl-CoA; Hydrogen Ion; LysoPA(20:1(11Z)/0:0); NAD; NADH; PA(20:1(11Z)/20:5(5Z,8Z,11Z,14Z,17Z)); Phosphate; Stearidonoyl-CoA; TG(20:1(11Z)/20:5(5Z,8Z,11Z,14Z,17Z)/18:4(6Z,9Z,12Z,15Z)); Water

## References
PMID 16305752, PMID 16276094, PMID 11860120, PMID 19393038, PMID 11827942, PMID 12077321